One subsystem of AGORA2 Blautia nov ERR1204065, a genome-scale metabolic model of Blautia nov ERR1204065, version 2.01: 14 reactions and 10 genes.

- Glyceraldehyde 3-phosphate + proton + Pyruvate -> Carbon dioxide + 1-deoxy-D-xylulose 5-phosphate in the cytosol. 1-deoxy-D-xylulose 5-phosphate synthase (EC 4.1.3.37), encoded by ERR1204065.contigs.RAST.CDS.3262.
- 1-deoxy-D-xylulose 5-phosphate + proton + Nicotinamide adenine dinucleotide phosphate - reduced <-> 2-C-methyl-D-erythritol 4-phosphate + Nicotinamide adenine dinucleotide phosphate in the cytosol. 1-deoxy-D-xylulose reductoisomerase, reversible (EC 1.1.1.267), encoded by ERR1204065.contigs.RAST.CDS.1052.
- 2-C-methyl-D-erythritol 4-phosphate + CTP + proton -> 4-(cytidine 5-diphospho)-2-C-methyl-D-erythritol + Diphosphate in the cytosol. 2-C-methyl-D-erythritol 4-phosphate cytidylyltransferase (EC 2.7.7.60), encoded by ERR1204065.contigs.RAST.CDS.2013 or ERR1204065.contigs.RAST.CDS.1522.
- 4-(cytidine 5-diphospho)-2-C-methyl-D-erythritol + ATP -> 2-phospho-4-(cytidine 5-diphospho)-2-C-methyl-D-erythritol + ADP + proton in the cytosol. 4-(cytidine 5-diphospho)-2-C-methyl-D-erythritol kinase (EC 2.7.1.148), encoded by ERR1204065.contigs.RAST.CDS.1530.
- 2-phospho-4-(cytidine 5-diphospho)-2-C-methyl-D-erythritol -> 2-C-methyl-D-erythritol 2,4-cyclodiphosphate + CMP in the cytosol. 2-C-methyl-D-erythritol 2,4-cyclodiphosphate synthase (EC 4.6.1.12), encoded by ERR1204065.contigs.RAST.CDS.3478.
- 2-C-methyl-D-erythritol 2,4-cyclodiphosphate + Nicotinamide adenine dinucleotide - reduced -> 1-hydroxy-2-methyl-2-(E)-butenyl 4-diphosphate + Water + Nicotinamide adenine dinucleotide in the cytosol. 2C-methyl-D-erythritol 2,4 cyclodiphosphate dehydratase (EC 1.17.7.1), encoded by ERR1204065.contigs.RAST.CDS.812.
- 1-hydroxy-2-methyl-2-(E)-butenyl 4-diphosphate + proton + Nicotinamide adenine dinucleotide - reduced -> Dimethylallyl diphosphate + Water + Nicotinamide adenine dinucleotide in the cytosol. 1-hydroxy-2-methyl-2-(E)-butenyl 4-diphosphate reductase (dmpp) (EC 1.17.1.2), encoded by ERR1204065.contigs.RAST.CDS.1188 or ERR1204065.contigs.RAST.CDS.1187.
- 1-hydroxy-2-methyl-2-(E)-butenyl 4-diphosphate + proton + Nicotinamide adenine dinucleotide phosphate - reduced <-> Dimethylallyl diphosphate + Water + Nicotinamide adenine dinucleotide phosphate in the cytosol. 4-hydroxy-3-methylbut-2-enyl diphosphate reductase (NADP), reversible (EC 1.17.1.2), encoded by ERR1204065.contigs.RAST.CDS.1188 or ERR1204065.contigs.RAST.CDS.1187.
- 1-hydroxy-2-methyl-2-(E)-butenyl 4-diphosphate + proton + Nicotinamide adenine dinucleotide - reduced -> Water + Isopentenyl diphosphate + Nicotinamide adenine dinucleotide in the cytosol. 1-hydroxy-2-methyl-2-(E)-butenyl 4-diphosphate reductase (ipdp) (EC 1.17.1.2), encoded by ERR1204065.contigs.RAST.CDS.1187 or ERR1204065.contigs.RAST.CDS.1188.
- 2-trans,6-trans,10-trans-geranylgeranyl diphosphate(3-) + Isopentenyl diphosphate -> all-trans-Pentaprenyl diphosphate + Diphosphate in the cytosol. geranylgeranyltranstransferase (EC 2.5.1.81), encoded by ERR1204065.contigs.RAST.CDS.1879.
- Isopentenyl diphosphate + all-trans-Pentaprenyl diphosphate -> all-trans-Hexaprenyl diphosphate + Diphosphate in the cytosol. trans-pentaprenyltranstransferase (EC 2.5.1.90), encoded by ERR1204065.contigs.RAST.CDS.1879.
- all-trans-Hexaprenyl diphosphate + Isopentenyl diphosphate -> all-trans-Heptaprenyl diphosphate + Diphosphate in the cytosol. trans-hexaprenyltranstransferase (EC 2.5.1.30), encoded by ERR1204065.contigs.RAST.CDS.1879 and unknown gene.
- all-trans-Heptaprenyl diphosphate + Isopentenyl diphosphate -> all-trans-Octaprenyl diphosphate + Diphosphate in the cytosol. all-trans-Heptaprenyltransferase (EC 2.5.1.90), no gene assigned.
- 1-hydroxy-2-methyl-2-(E)-butenyl 4-diphosphate + proton + Nicotinamide adenine dinucleotide phosphate - reduced -> Water + Isopentenyl diphosphate + Nicotinamide adenine dinucleotide phosphate in the cytosol. isopentenyl-diphosphateNAD(P)+ oxidoreductase (EC 1.17.1.2), encoded by ERR1204065.contigs.RAST.CDS.1187 or ERR1204065.contigs.RAST.CDS.1188.

Genes: ERR1204065.contigs.RAST.CDS.1530, ERR1204065.contigs.RAST.CDS.1188, ERR1204065.contigs.RAST.CDS.1187, ERR1204065.contigs.RAST.CDS.1052, ERR1204065.contigs.RAST.CDS.3262, ERR1204065.contigs.RAST.CDS.1879, ERR1204065.contigs.RAST.CDS.812, ERR1204065.contigs.RAST.CDS.3478, ERR1204065.contigs.RAST.CDS.2013, ERR1204065.contigs.RAST.CDS.1522

Subsystem: Terpenoid backbone biosynthesis